AGORA2 Staphylococcus aureus subsp aureus str JKD6008: Valine, leucine, and isoleucine metabolism
Organism: Staphylococcus aureus subsp aureus str JKD6008
34 reactions and 26 genes.

reaction | equation | compartment | EC | gene rule | PMID
2MEBCOADH: (S)-2-methylbutanoyl-CoA:enzyme N6-(dihydrolipoyl)lysine S-(2-methylbutanoyl)transferase | 2-methylbutanoyl-CoA(4-) + dihydrolipoamide <=> S-(2-Methylbutanoyl)-dihydrolipoamide + CoA | cytosol | 2.3.1.168 | SAA6008_RS07870 | -
3MEBCOADH: 3-methylbutanoyl-CoA:enzyme N6-(dihydrolipoyl)lysine | dihydrolipoamide + Isovaleryl-CoA <=> S-(2-Methylbutanoyl)-dihydrolipoamide + CoA | cytosol | 2.3.1.168 | SAA6008_RS07870 | -
LPAMMBT2 | 2-Methyl-1-hydroxybutyl-TPP + lipoamide <=> S-(2-Methylbutanoyl)-dihydrolipoamide + Thiamine diphosphate | cytosol | 1.2.4.4 | SAA6008_RS07875 and SAA6008_RS07880 | -
3MOBDC2: Branched-chain alpha-keto acid dehydrogenase, E1 component, beta subunit (EC 1.2.4.4) | 3-methyl-2-oxobutanoate + H+ + Thiamine diphosphate => 2-Methyl-1-hydroxypropyl-TPP + CO2 | cytosol | 1.2.4.4 | SAA6008_RS07880 and SAA6008_RS07875 | -
LPAMMPT | 2-Methyl-1-hydroxypropyl-TPP + lipoamide <=> S-(2-Methylpropanoyl)-dihydrolipoamide + Thiamine diphosphate | cytosol | 1.2.4.4 | SAA6008_RS07880 and SAA6008_RS07875 | -
DHLCOALT: 2-methylpropanoyl-coa[c]:enzyme N6-(dihydrolipoyl)lysine | dihydrolipoamide + isobutyryl-CoA(4-) <=> S-(2-Methylpropanoyl)-dihydrolipoamide + CoA | cytosol | 2.3.1.168 | SAA6008_RS07870 | -
3MOPDC2: 3 methyl 2 oxopentanoate decarboxylase | 3-methyl-2-oxopentanoate + H+ + Thiamine diphosphate => 2-Methyl-1-hydroxybutyl-TPP + CO2 | cytosol | 1.2.4.4 | SAA6008_RS07875 and SAA6008_RS07880 | -
4MOPDC2: 4-methyl-2-oxopentanoate decarboxylase | 4-methyl-2-oxopentanoate + H+ + Thiamine diphosphate => 3-Methyl-1-hydroxybutyl-TPP + CO2 | cytosol | 1.2.4.4 | SAA6008_RS07880 and SAA6008_RS07875 | -
LPAMMBT | 3-Methyl-1-hydroxybutyl-TPP + lipoamide <=> S-(3-Methylbutanoyl)-dihydrolipoamide + Thiamine diphosphate | cytosol | 1.2.4.4 | SAA6008_RS07875 and SAA6008_RS07880 | -
ACHBPL: (S)-2-Aceto-2-hydroxybutanoate pyruvate-lyase (carboxylating) | 2-Oxobutanoate + Hydroxy ethyl Thiamin diphosphate <=> (S)-2-Aceto-2-hydroxybutanoate + Thiamine diphosphate | cytosol | 2.2.1.6 | 546342.4.2201_6.peg or 546342.4.2202_7.peg | -
2AHBUTI: (S)-2-Aceto-2-hydroxybutanoate isomerase | (S)-2-Aceto-2-hydroxybutanoate <=> (R)-3-Hydroxy-3-methyl-2-oxopentanoate | cytosol | 1.1.1.86, 5.4.99.3 | SAA6008_RS11280 | -
23DHMPO: (R)-2,3-Dihydroxy-3-methylpentanoate:NADP+ oxidoreductase | (R)-2,3-Dihydroxy-3-methylpentanoate + NADP+ <=> (R)-3-Hydroxy-3-methyl-2-oxopentanoate + H+ + NADPH | cytosol | 1.1.1.86 | SAA6008_RS11280 | -
KARA2: ketol-acid reductoisomerase (2-Acetolactate) | (S)-2-Aceto-2-hydroxybutanoate + H+ + NADPH <=> (R)-2,3-Dihydroxy-3-methylpentanoate + NADP+ | cytosol | 1.1.1.86 | 546342.4.2204.peg | -
DHAD2: Dihydroxy-acid dehydratase (2,3-dihydroxy-3-methylpentanoate) | (R)-2,3-Dihydroxy-3-methylpentanoate => 3-methyl-2-oxopentanoate + H2O | cytosol | 4.2.1.9 | 546342.4.2200.peg | -
ILETA: Isoleucine Transaminase | 2-Oxoglutarate + L-isoleucine <=> 3-methyl-2-oxopentanoate + L-glutamate | cytosol | 2.6.1.42 | 546342.4.585_18.peg | -
LEUTA: Leucine Transaminase | 2-Oxoglutarate + L-leucine <=> 4-methyl-2-oxopentanoate + L-glutamate | cytosol | 2.6.1.42, 2.6.1.6, 2.6.1.67 | 546342.4.585_18.peg | -
VALTA: Valine Transaminase | 2-Oxoglutarate + L-valine <=> 3-methyl-2-oxobutanoate + L-glutamate | cytosol | 2.6.1.42, 2.6.1.6 | 546342.4.585_18.peg | -
3MOBS: 3-methyl-2-oxobutanoate synthase | 3-Carboxy-3-hydroxy-4-methylpentanoate + CoA + H+ <=> 3-methyl-2-oxobutanoate + Acetyl-CoA + H2O | cytosol | 2.3.3.13, 4.1.3.12 | 546342.4.2205.peg | -
ACLS_a: pyruvatethiamin diphosphate acetaldehydetransferase | H+ + Pyruvate + Thiamine diphosphate => CO2 + Hydroxy ethyl Thiamin diphosphate | cytosol | 2.2.1.6 | SAA6008_RS00845 or (SAA6008_RS11270 and SAA6008_RS11275) or SAA6008_RS12280 or (SAA6008_RS05535 and SAA6008_RS05540) | -
ACLS_b: 2-Acetolactate pyruvate-lyase (carboxylating) | (S)-2-Acetolactate + Thiamine diphosphate <=> Hydroxy ethyl Thiamin diphosphate + Pyruvate | cytosol | 2.2.1.6 | 546342.4.2201_6.peg or 546342.4.2202_7.peg | -
LPAMS: Lipoamide synthase | S-Acetyldihydrolipoamide + Thiamine diphosphate => Hydroxy ethyl Thiamin diphosphate + lipoamide | cytosol | 1.2.4.1 | SAA6008_RS05540 and SAA6008_RS05535 | -
ACOAD20: (S)-2-methylbutanoyl-CoA:oxygen 2,3-oxidoreductase | 2 2-methylbutanoyl-CoA(4-) + O2 => 2 2-methylcrotonoyl-CoA(4-) + 2 H2O | cytosol | 1.3.8.1 | SAA6008_RS12685 or SAA6008_RS00780 | -
ACOADH2: acyl-CoA dehydrogenase (Isobutiryl-CoA) | 2 isobutyryl-CoA(4-) + O2 => 2 2-Methylprop-2-enoyl-CoA + 2 H2O | cytosol | 1.3.8.1 | SAA6008_RS00780 | -
DHAD1: dihydroxy-acid dehydratase (2,3-dihydroxy-3-methylbutanoate) | (R)-2,3-Dihydroxy-3-methylbutanoate => 3-methyl-2-oxobutanoate + H2O | cytosol | 4.2.1.9 | 546342.4.2200.peg | -
HIBD: 3 hydroxyisobutyrate dehydrogenase | 3-hydroxy-2-methylpropanoate + NAD+ => 2-methyl-3-oxopropanoate + H+ + NADH | cytosol | 1.1.1.31 | SAA6008_RS13015 or SAA6008_RS01030 | -
IPMD2: (2R,3S)-3-methylmalate:NAD+ oxidoreductase | D-erythro-3-Methylmalate + NAD+ => 2-Oxobutanoate + CO2 + NADH | cytosol | - | 546342.4.2206.peg | -
IPMDr: 3-isopropylmalate dehydrogenase (EC 1.1.1.85) | 3-Carboxy-2-hydroxy-4-methylpentanoate + NAD+ <=> 3-Carboxy-4-methyl-2-oxopentanoate + H+ + NADH | cytosol | 1.1.1.85 | 546342.4.2206.peg | -
OMCDC: 2-Oxo-4-methyl-3-carboxypentanoate decarboxylation | 3-Carboxy-4-methyl-2-oxopentanoate + H+ => 4-methyl-2-oxopentanoate + CO2 | cytosol | 1.1.1.85 | - | -
IPPMIa: 3-isopropylmalate dehydratase | 3-Carboxy-2-hydroxy-4-methylpentanoate <=> 2-Isopropylmaleate + H2O | cytosol | 4.2.1.33 | 546342.4.2207_15.peg or 546342.4.2208_16.peg | -
IPPMIb: 2-isopropylmalate hydratase | 2-Isopropylmaleate + H2O <=> 3-Carboxy-3-hydroxy-4-methylpentanoate | cytosol | 4.2.1.33 | 546342.4.2207_15.peg or 546342.4.2208_16.peg | -
KARA1: ketol-acid reductoisomerase (2,3-dihydroxy-3-methylbutanoate) | (R)-2,3-Dihydroxy-3-methylbutanoate + NADP+ <=> (S)-2-Acetolactate + H+ + NADPH | cytosol | 1.1.1.86 | 546342.4.2204.peg | -
ALACI: (S)-2-Acetolactate isomerase | (S)-2-Acetolactate <=> 2-Oxo-3-hydroxyisovalerate | cytosol | 5.4.99.3, 1.1.1.86 | 546342.4.2204.peg | -
KARA3: ketol-acid reductoisomerase (2,3-dihydroxy-3-methylbutanoate) | (R)-2,3-Dihydroxy-3-methylbutanoate + NADP+ <=> 2-Oxo-3-hydroxyisovalerate + H+ + NADPH | cytosol | 1.1.1.86 | 546342.4.2204.peg | -
MACCOAT: 2-Methylacetyl-CoA thiolase | 2-methylacetoacetyl-CoA(4-) + CoA => Acetyl-CoA + Propanoyl-CoA | cytosol | 2.3.1.16 | SAA6008_RS01025 or SAA6008_RS01705 or SAA6008_RS03080 | -